CoA synthesis in Rhodococcus equi NBRC 101255
Subsystem of AGORA2 Rhodococcus equi NBRC 101255, a genome-scale metabolic model of Rhodococcus equi NBRC 101255, version 2.01. It holds 12 reactions and 10 genes.

1. acyl-carrier protein synthase (ACPS1), EC 2.7.8.7
   apoprotein + Coenzyme A -> acyl carrier protein + proton + adenosine 3,5-bismonophosphate(4-)  (cytosol)
   Genes: g.208134.CDS.3277

2. ATP:Pantothenate 4-Phosphotransferase (r0578), EC 2.7.1.33
   ATP + pantetheine <-> ADP + proton + Pantetheine 4-phosphate  (cytosol)
   Genes: g.208134.CDS.1103

3. Phosphopantetheine Adenylyltransferase (Ec 2.7.7.3) (PTPAT)
   ATP + proton + Pantetheine 4-phosphate -> Dephospho-CoA + Diphosphate  (cytosol)
   Genes: g.208134.CDS.3698

4. Dephospho Coenzyme A Kinase (DPCOAK), EC 2.7.1.24
   ATP + Dephospho-CoA -> ADP + Coenzyme A + proton  (cytosol)
   Genes: g.208134.CDS.2391

5. 2 dehydropantoate formaldehyde lyase 3 methyl 2 oxobutanoate forming (2DHPL)
   2-Dehydropantoate <-> 3-methyl-2-oxobutanoate + formaldehyde  (cytosol)
   Genes: g.208134.CDS.1641

6. 3-methyl-2-oxobutanoate hydroxymethyltransferase (MOHMT), EC 2.1.2.11
   3-methyl-2-oxobutanoate + Water + 5,10-Methylenetetrahydrofolate -> 2-Dehydropantoate + 5,6,7,8-Tetrahydrofolate  (cytosol)
   Genes: g.208134.CDS.2060 or g.208134.CDS.1641

7. 2 dehydropantoate 2 reductase (DPRr), EC 1.1.1.169
   2-Dehydropantoate + proton + Nicotinamide adenine dinucleotide phosphate - reduced <-> Nicotinamide adenine dinucleotide phosphate + (R)-Pantoate  (cytosol)
   Genes: g.208134.CDS.3742

8. pantothenate synthase (PANTS), EC 6.3.2.1
   beta-alanine + ATP + (R)-Pantoate -> AMP + proton + (R)-Pantothenate + Diphosphate  (cytosol)
   Genes: g.208134.CDS.317

9. Pantothenate Kinase (PNTK), EC 2.7.1.33
   ATP + (R)-Pantothenate -> D-4-Phosphopantothenate + ADP + proton  (cytosol)
   Genes: g.208134.CDS.525 or g.208134.CDS.1103 or g.208134.CDS.1103

10. Phosphopantothenate-Cysteine Ligase (PPNCL3), EC 6.3.2.-, 6.3.2.5
   D-4-Phosphopantothenate + ATP + L-cysteine -> N-((R)-4-Phosphopantothenoyl)-L-cysteine + AMP + proton + Diphosphate  (cytosol)
   Genes: g.208134.CDS.2959

11. Phosphopantothenoylcysteine Decarboxylase (PPCDC), EC 4.1.1.36
   N-((R)-4-Phosphopantothenoyl)-L-cysteine + proton -> Carbon dioxide + Pantetheine 4-phosphate  (cytosol)
   Genes: g.208134.CDS.2959 and g.208134.CDS.2959

12. (R)-4-Phosphopantothenate:L-Cysteine Ligase Ec:6.3.2.5 (r0671)
   D-4-Phosphopantothenate + CTP + L-cysteine -> N-((R)-4-Phosphopantothenoyl)-L-cysteine + CMP + proton + Diphosphate  (cytosol)
   Genes: g.208134.CDS.2959